Exchange and demand reactions in Onion yellows phytoplasma OY-M
Subsystem of KBase model GCF_000009845.1, a genome-scale metabolic model of Onion yellows phytoplasma OY-M. It holds 44 reactions.

Boundary reactions, extracellular space, leaves the system: CO2; Gly-Gln; Gly-Tyr; Gly-Phe; N2; Amylotriose; ala-L-asp-L; Gly-Leu; Gly-Cys; ala-L-glu-L; gly-glu-L; met-L-ala-L; Maltose; D-mannose-6-phosphate; Ala-His; Gly-Met; Cys-Gly; Maltohexaose; Spermidine; ala-L-Thr-L; Ala-Gln; gly-pro-L; L-alanylglycine; Ala-Leu; gly-asn-L; gly-asp-L; Putrescine.

Boundary reactions, extracellular space, both ways: Co2+; Mg; Mn2+; Zn2+; Cl-; fe3; D-Glucose; NH3; Phosphate; Ca2+; K+; O2; H+; H2O; Sulfate; Cu2+.

Boundary reactions, cytosol, leaves the system: Biomass.